Cardiolipin Biosynthesis CL(a-15:0/i-17:0/19:0/20:0) (SMP0520989)

Organism: Mus musculus
Category: Metabolite Pathway / Metabolic

Description:
Cardiolipin (CL) is an important component of the inner mitochondrial membrane where it constitutes about 20% of the total lipid composition. It is essential for the optimal function of numerous enzymes that are involved in mitochondrial energy metabolism (Wikipedia). Cardiolipin biosynthesis occurs mainly in the mitochondria, but there also exists an alternative synthesis route for CDP-diacylglycerol that takes place in the endoplasmic reticulum. This second route may supplement this pathway. All membrane-localized enzymes are coloured dark green in the image. First, dihydroxyacetone phosphate (or glycerone phosphate) from glycolysis is used by the cytosolic enzyme glycerol-3-phosphate dehydrogenase [NAD(+)] to synthesize sn-glycerol 3-phosphate. Second, the mitochondrial outer membrane enzyme glycerol-3-phosphate acyltransferase esterifies an acyl-group to the sn-1 position of sn-glycerol 3-phosphate to form 1-acyl-sn-glycerol 3-phosphate (lysophosphatidic acid or LPA). Third, the enzyme 1-acyl-sn-glycerol-3-phosphate acyltransferase converts LPA into phosphatidic acid (PA or 1,2-diacyl-sn-glycerol 3-phosphate) by esterifying an acyl-group to the sn-2 position of the glycerol backbone. PA is then transferred to the inner mitochondrial membrane to continue cardiolipin synthesis. Fourth, magnesium-dependent phosphatidate cytidylyltransferase catalyzes the conversion of PA into CDP-diacylglycerol. Fifth, CDP-diacylglycerol--glycerol-3-phosphate 3-phosphatidyltransferase synthesizes phosphatidylglycerophosphate (PGP). Sixth, phosphatidylglycerophosphatase and protein-tyrosine phosphatase dephosphorylates PGP to form phosphatidylglycerol (PG). Last, cardiolipin synthase catalyzes the synthesis of cardiolipin by transferring a phosphatidyl group from a second CDP-diacylglycerol to PG. It requires a divalent metal cation cofactor.

Proteins:
Glycerol-3-phosphate dehydrogenase [NAD(+)], cytoplasmic (Gpd1, P13707); Glycerol-3-phosphate dehydrogenase [NAD(+)], cytoplasmic (Gpd1, Q5DTS5); 1-Acyl-sn-glycerol-3-phosphate acyltransferase epsilon (Agpat5, Q9D1E8); 1-acyl-sn-glycerol-3-phosphate acyltransferase epsilon (Agpat5, Q8CGN6); Phosphatidate cytidylyltransferase 2 (Cds2, Q99L43); Phosphatidate cytidylyltransferase 2 (Cds2, Q6NSU1); CDP-diacylglycerol--glycerol-3-phosphate 3-phosphatidyltransferase, mitochondrial (Pgs1, Q8BHF7); CDP-diacylglycerol--glycerol-3-phosphate 3-phosphatidyltransferase, mitochondrial (Pgs1, Q8R4R7); Phosphatidylglycerophosphatase and protein-tyrosine phosphatase 1 (Ptpmt1, Q66GT5); Phosphatidylglycerophosphatase and protein-tyrosine phosphatase 1 (Ptpmt1, Q9D622); Glycerol-3-phosphate acyltransferase; Cardiolipin synthase

Genes in the diagram:
Gpam, Crls1

Metabolites:
Anteisopentadecanoyl-CoA; CDP-DG(a-15:0/i-17:0); Coenzyme A; Cytidine monophosphate; Cytidine triphosphate; Dihydroxyacetone phosphate; Glycerol 3-phosphate; Hydrogen Ion; Isoheptadecanoyl-CoA; NAD; NADH; PG(16:0/16:0); Phosphate; Pyrophosphate; Water

Reactions among these elements:
1. Dihydroxyacetone phosphate + NADH => Glycerol 3-phosphate + NAD; catalysed by Glycerol-3-phosphate dehydrogenase [NAD(+)], cytoplasmic (Gpd1)

References:
PMID 3027100, PMID 3755721, PMID 3015943, PMID 1721057, PMID 16682971, PMID 16141072